One subsystem of AGORA2 Staphylococcus aureus subsp aureus CIG1242, a genome-scale metabolic model of Staphylococcus aureus subsp aureus CIG1242, version 2.01: 3 reactions and 1 gene.

1. Myo-Inositol 1-Phosphatase, EC 3.1.3.25
   H2O + 1D-myo-inositol 1-phosphate(2-) → myo-inositol + phosphate  (cytosol)
   Genes: DH55_RS09225

2. Myo-Inositol 3-Phosphatase, EC 3.1.3.25
   H2O + 1D-myo-inositol 3-phosphate(2-) → myo-inositol + phosphate  (cytosol)
   Genes: DH55_RS09225

3. Myo-Inositol 4-Phosphatase, EC 3.1.3.25
   H2O + 1D-myo-inositol 4-phosphate(2-) → myo-inositol + phosphate  (cytosol)
   Genes: DH55_RS09225

Subsystem: Inositol phosphate metabolism